Cardiolipin Biosynthesis CL(18:0/20:2(11Z,14Z)/22:5(4Z,7Z,10Z,13Z,16Z)/20:2(11Z,14Z)) (SMP0651049)

Organism: Rattus norvegicus
Category: Metabolite Pathway / Metabolic
Propagated by homology from SMP

Summary:
Cardiolipin (CL) is an important component of the inner mitochondrial membrane where it constitutes about 20% of the total lipid composition. It is essential for the optimal function of numerous enzymes that are involved in mitochondrial energy metabolism (Wikipedia). Cardiolipin biosynthesis occurs mainly in the mitochondria, but there also exists an alternative synthesis route for CDP-diacylglycerol that takes place in the endoplasmic reticulum. This second route may supplement this pathway. All membrane-localized enzymes are coloured dark green in the image. First, dihydroxyacetone phosphate (or glycerone phosphate) from glycolysis is used by the cytosolic enzyme glycerol-3-phosphate dehydrogenase [NAD(+)] to synthesize sn-glycerol 3-phosphate. Second, the mitochondrial outer membrane enzyme glycerol-3-phosphate acyltransferase esterifies an acyl-group to the sn-1 position of sn-glycerol 3-phosphate to form 1-acyl-sn-glycerol 3-phosphate (lysophosphatidic acid or LPA). Third, the enzyme 1-acyl-sn-glycerol-3-phosphate acyltransferase converts LPA into phosphatidic acid (PA or 1,2-diacyl-sn-glycerol 3-phosphate) by esterifying an acyl-group to the sn-2 position of the glycerol backbone. PA is then transferred to the inner mitochondrial membrane to continue cardiolipin synthesis. Fourth, magnesium-dependent phosphatidate cytidylyltransferase catalyzes the conversion of PA into CDP-diacylglycerol. Fifth, CDP-diacylglycerol--glycerol-3-phosphate 3-phosphatidyltransferase synthesizes phosphatidylglycerophosphate (PGP). Sixth, phosphatidylglycerophosphatase and protein-tyrosine phosphatase dephosphorylates PGP to form phosphatidylglycerol (PG). Last, cardiolipin synthase catalyzes the synthesis of cardiolipin by transferring a phosphatidyl group from a second CDP-diacylglycerol to PG. It requires a divalent metal cation cofactor.

References:
PMID 15057822, PMID 22673903, PMID 15489334, PMID 15632090